Organism: Homo sapiens

Associated metabolites:
TG(18:3(9Z,12Z,15Z)/14:0/20:5(5Z,8Z,11Z,14Z,17Z)); TG(18:3(9Z,12Z,15Z)/14:0/22:5(7Z,10Z,13Z,16Z,19Z)); TG(18:3(9Z,12Z,15Z)/14:0/O-18:0); TG(18:3(9Z,12Z,15Z)/15:0/18:3(9Z,12Z,15Z)); TG(18:3(9Z,12Z,15Z)/15:0/18:4(6Z,9Z,12Z,15Z)); TG(18:3(9Z,12Z,15Z)/15:0/20:4(8Z,11Z,14Z,17Z)); TG(18:3(9Z,12Z,15Z)/15:0/20:5(5Z,8Z,11Z,14Z,17Z)); TG(18:3(9Z,12Z,15Z)/15:0/22:5(7Z,10Z,13Z,16Z,19Z)); TG(18:3(9Z,12Z,15Z)/15:0/22:6(4Z,7Z,10Z,13Z,16Z,19Z)); TG(18:3(9Z,12Z,15Z)/15:0/O-18:0); TG(18:3(9Z,12Z,15Z)/16:0/18:4(6Z,9Z,12Z,15Z)); TG(18:3(9Z,12Z,15Z)/16:0/20:4(8Z,11Z,14Z,17Z)); TG(18:3(9Z,12Z,15Z)/16:0/20:5(5Z,8Z,11Z,14Z,17Z)); TG(18:3(9Z,12Z,15Z)/16:0/22:5(7Z,10Z,13Z,16Z,19Z)); TG(18:3(9Z,12Z,15Z)/16:0/O-18:0); TG(18:3(9Z,12Z,15Z)/18:0/18:4(6Z,9Z,12Z,15Z)); TG(18:3(9Z,12Z,15Z)/18:0/20:4(8Z,11Z,14Z,17Z)); TG(18:3(9Z,12Z,15Z)/18:0/20:5(5Z,8Z,11Z,14Z,17Z)); TG(18:3(9Z,12Z,15Z)/18:0/22:5(7Z,10Z,13Z,16Z,19Z)); TG(18:3(9Z,12Z,15Z)/18:0/22:6(4Z,7Z,10Z,13Z,16Z,19Z)); TG(18:3(9Z,12Z,15Z)/18:0/O-18:0); TG(18:3(9Z,12Z,15Z)/20:0/18:3(9Z,12Z,15Z)); TG(18:3(9Z,12Z,15Z)/20:0/18:4(6Z,9Z,12Z,15Z)); TG(18:3(9Z,12Z,15Z)/20:0/20:4(8Z,11Z,14Z,17Z)); TG(18:3(9Z,12Z,15Z)/20:0/20:5(5Z,8Z,11Z,14Z,17Z)); TG(18:3(9Z,12Z,15Z)/20:0/22:5(7Z,10Z,13Z,16Z,19Z)); TG(18:3(9Z,12Z,15Z)/20:0/22:6(4Z,7Z,10Z,13Z,16Z,19Z)); TG(18:3(9Z,12Z,15Z)/20:0/O-18:0); TG(18:3(9Z,12Z,15Z)/22:0/18:3(9Z,12Z,15Z)); TG(18:3(9Z,12Z,15Z)/22:0/18:4(6Z,9Z,12Z,15Z)); TG(18:3(9Z,12Z,15Z)/22:0/20:4(8Z,11Z,14Z,17Z)); TG(18:3(9Z,12Z,15Z)/22:0/20:5(5Z,8Z,11Z,14Z,17Z)); TG(18:3(9Z,12Z,15Z)/22:0/22:5(7Z,10Z,13Z,16Z,19Z)); TG(18:3(9Z,12Z,15Z)/22:0/22:6(4Z,7Z,10Z,13Z,16Z,19Z)); TG(18:3(9Z,12Z,15Z)/22:0/O-18:0); TG(18:3(9Z,12Z,15Z)/24:0/18:3(9Z,12Z,15Z)); TG(18:3(9Z,12Z,15Z)/24:0/18:4(6Z,9Z,12Z,15Z)); TG(18:3(9Z,12Z,15Z)/24:0/20:4(8Z,11Z,14Z,17Z)); TG(18:3(9Z,12Z,15Z)/24:0/20:5(5Z,8Z,11Z,14Z,17Z)); TG(18:3(9Z,12Z,15Z)/24:0/22:5(7Z,10Z,13Z,16Z,19Z)); TG(18:3(9Z,12Z,15Z)/24:0/22:6(4Z,7Z,10Z,13Z,16Z,19Z)); TG(18:3(9Z,12Z,15Z)/24:0/O-18:0); TG(18:3(9Z,12Z,15Z)/14:1(9Z)/18:3(9Z,12Z,15Z)); TG(18:3(9Z,12Z,15Z)/14:1(9Z)/18:4(6Z,9Z,12Z,15Z)); TG(18:3(9Z,12Z,15Z)/14:1(9Z)/20:4(8Z,11Z,14Z,17Z)); TG(18:3(9Z,12Z,15Z)/14:1(9Z)/20:5(5Z,8Z,11Z,14Z,17Z)); TG(18:3(9Z,12Z,15Z)/14:1(9Z)/22:5(7Z,10Z,13Z,16Z,19Z)); TG(18:3(9Z,12Z,15Z)/14:1(9Z)/22:6(4Z,7Z,10Z,13Z,16Z,19Z)); TG(18:3(9Z,12Z,15Z)/14:1(9Z)/O-18:0); TG(18:3(9Z,12Z,15Z)/16:1(9Z)/18:3(9Z,12Z,15Z)); TG(18:3(9Z,12Z,15Z)/16:1(9Z)/18:4(6Z,9Z,12Z,15Z)); TG(18:3(9Z,12Z,15Z)/16:1(9Z)/20:4(8Z,11Z,14Z,17Z)); TG(18:3(9Z,12Z,15Z)/16:1(9Z)/20:5(5Z,8Z,11Z,14Z,17Z)); TG(18:3(9Z,12Z,15Z)/16:1(9Z)/22:5(7Z,10Z,13Z,16Z,19Z)); TG(18:3(9Z,12Z,15Z)/16:1(9Z)/22:6(4Z,7Z,10Z,13Z,16Z,19Z)); TG(18:3(9Z,12Z,15Z)/16:1(9Z)/O-18:0); TG(18:3(9Z,12Z,15Z)/18:1(11Z)/18:4(6Z,9Z,12Z,15Z)); TG(18:3(9Z,12Z,15Z)/18:1(11Z)/20:4(8Z,11Z,14Z,17Z)); TG(18:3(9Z,12Z,15Z)/18:1(11Z)/20:5(5Z,8Z,11Z,14Z,17Z)); TG(18:3(9Z,12Z,15Z)/18:1(11Z)/22:5(7Z,10Z,13Z,16Z,19Z)); TG(18:3(9Z,12Z,15Z)/18:1(11Z)/22:6(4Z,7Z,10Z,13Z,16Z,19Z)); TG(18:3(9Z,12Z,15Z)/18:1(11Z)/O-18:0); TG(18:3(9Z,12Z,15Z)/18:1(9Z)/18:4(6Z,9Z,12Z,15Z)); TG(18:3(9Z,12Z,15Z)/18:1(9Z)/20:4(8Z,11Z,14Z,17Z)); TG(18:3(9Z,12Z,15Z)/18:1(9Z)/O-18:0); TG(18:3(9Z,12Z,15Z)/20:1(11Z)/18:3(9Z,12Z,15Z)); TG(18:3(9Z,12Z,15Z)/20:1(11Z)/18:4(6Z,9Z,12Z,15Z)); TG(18:3(9Z,12Z,15Z)/20:1(11Z)/20:4(8Z,11Z,14Z,17Z)); TG(18:3(9Z,12Z,15Z)/20:1(11Z)/20:5(5Z,8Z,11Z,14Z,17Z)); TG(18:3(9Z,12Z,15Z)/20:1(11Z)/22:5(7Z,10Z,13Z,16Z,19Z)); TG(18:3(9Z,12Z,15Z)/20:1(11Z)/22:6(4Z,7Z,10Z,13Z,16Z,19Z)); TG(18:3(9Z,12Z,15Z)/20:1(11Z)/O-18:0); TG(18:3(9Z,12Z,15Z)/20:3(5Z,8Z,11Z)/18:3(9Z,12Z,15Z)); TG(18:3(9Z,12Z,15Z)/20:3(5Z,8Z,11Z)/18:4(6Z,9Z,12Z,15Z)); TG(18:3(9Z,12Z,15Z)/20:3(5Z,8Z,11Z)/20:4(8Z,11Z,14Z,17Z)); TG(18:3(9Z,12Z,15Z)/20:3(5Z,8Z,11Z)/20:5(5Z,8Z,11Z,14Z,17Z)); TG(18:3(9Z,12Z,15Z)/20:3(5Z,8Z,11Z)/22:5(7Z,10Z,13Z,16Z,19Z)); TG(18:3(9Z,12Z,15Z)/20:3(5Z,8Z,11Z)/22:6(4Z,7Z,10Z,13Z,16Z,19Z)); TG(18:3(9Z,12Z,15Z)/20:3(5Z,8Z,11Z)/O-18:0); TG(18:3(9Z,12Z,15Z)/22:1(13Z)/18:3(9Z,12Z,15Z)); TG(18:3(9Z,12Z,15Z)/22:1(13Z)/18:4(6Z,9Z,12Z,15Z)); TG(18:3(9Z,12Z,15Z)/22:1(13Z)/20:4(8Z,11Z,14Z,17Z)); TG(18:3(9Z,12Z,15Z)/22:1(13Z)/20:5(5Z,8Z,11Z,14Z,17Z)); TG(18:3(9Z,12Z,15Z)/22:1(13Z)/22:5(7Z,10Z,13Z,16Z,19Z)); TG(18:3(9Z,12Z,15Z)/22:1(13Z)/22:6(4Z,7Z,10Z,13Z,16Z,19Z)); TG(18:3(9Z,12Z,15Z)/22:1(13Z)/O-18:0); TG(18:3(9Z,12Z,15Z)/24:1(15Z)/18:3(9Z,12Z,15Z)); TG(18:3(9Z,12Z,15Z)/24:1(15Z)/18:4(6Z,9Z,12Z,15Z)); TG(18:3(9Z,12Z,15Z)/24:1(15Z)/20:4(8Z,11Z,14Z,17Z)); TG(18:3(9Z,12Z,15Z)/24:1(15Z)/20:5(5Z,8Z,11Z,14Z,17Z)); TG(18:3(9Z,12Z,15Z)/24:1(15Z)/22:5(7Z,10Z,13Z,16Z,19Z)); TG(18:3(9Z,12Z,15Z)/24:1(15Z)/22:6(4Z,7Z,10Z,13Z,16Z,19Z)); TG(18:3(9Z,12Z,15Z)/24:1(15Z)/O-18:0); TG(18:3(9Z,12Z,15Z)/18:2(9Z,12Z)/18:4(6Z,9Z,12Z,15Z)); TG(18:3(9Z,12Z,15Z)/18:2(9Z,12Z)/20:4(8Z,11Z,14Z,17Z)); TG(18:3(9Z,12Z,15Z)/18:2(9Z,12Z)/O-18:0); TG(18:3(9Z,12Z,15Z)/18:3(6Z,9Z,12Z)/18:3(9Z,12Z,15Z)); TG(18:3(9Z,12Z,15Z)/18:3(6Z,9Z,12Z)/18:4(6Z,9Z,12Z,15Z)); TG(18:3(9Z,12Z,15Z)/18:3(6Z,9Z,12Z)/20:4(8Z,11Z,14Z,17Z)); TG(18:3(9Z,12Z,15Z)/18:3(6Z,9Z,12Z)/20:5(5Z,8Z,11Z,14Z,17Z)); TG(18:3(9Z,12Z,15Z)/18:3(6Z,9Z,12Z)/22:5(7Z,10Z,13Z,16Z,19Z)); TG(18:3(9Z,12Z,15Z)/18:3(6Z,9Z,12Z)/22:6(4Z,7Z,10Z,13Z,16Z,19Z)); TG(18:3(9Z,12Z,15Z)/18:3(6Z,9Z,12Z)/O-18:0); TG(18:3(9Z,12Z,15Z)/20:2n6/18:3(9Z,12Z,15Z)); TG(18:3(9Z,12Z,15Z)/20:2n6/18:4(6Z,9Z,12Z,15Z)); TG(18:3(9Z,12Z,15Z)/20:2n6/20:4(8Z,11Z,14Z,17Z)); TG(18:3(9Z,12Z,15Z)/20:2n6/20:5(5Z,8Z,11Z,14Z,17Z)); TG(18:3(9Z,12Z,15Z)/20:2n6/22:5(7Z,10Z,13Z,16Z,19Z)); TG(18:3(9Z,12Z,15Z)/20:2n6/22:6(4Z,7Z,10Z,13Z,16Z,19Z)); TG(18:3(9Z,12Z,15Z)/20:2n6/O-18:0); TG(18:3(9Z,12Z,15Z)/20:3n6/18:3(9Z,12Z,15Z)); TG(18:3(9Z,12Z,15Z)/20:3n6/18:4(6Z,9Z,12Z,15Z)); TG(18:3(9Z,12Z,15Z)/20:3n6/20:4(8Z,11Z,14Z,17Z)); TG(18:3(9Z,12Z,15Z)/20:3n6/20:5(5Z,8Z,11Z,14Z,17Z)); TG(18:3(9Z,12Z,15Z)/20:3n6/22:5(7Z,10Z,13Z,16Z,19Z)); TG(18:3(9Z,12Z,15Z)/20:3n6/22:6(4Z,7Z,10Z,13Z,16Z,19Z)); TG(18:3(9Z,12Z,15Z)/20:3n6/O-18:0); TG(18:3(9Z,12Z,15Z)/20:4(5Z,8Z,11Z,14Z)/18:4(6Z,9Z,12Z,15Z)); TG(18:3(9Z,12Z,15Z)/20:4(5Z,8Z,11Z,14Z)/20:4(8Z,11Z,14Z,17Z)); TG(18:3(9Z,12Z,15Z)/20:4(5Z,8Z,11Z,14Z)/O-18:0); TG(18:3(9Z,12Z,15Z)/22:2(13Z,16Z)/18:3(9Z,12Z,15Z)); TG(18:3(9Z,12Z,15Z)/22:2(13Z,16Z)/18:4(6Z,9Z,12Z,15Z)); TG(18:3(9Z,12Z,15Z)/22:2(13Z,16Z)/20:4(8Z,11Z,14Z,17Z)); TG(18:3(9Z,12Z,15Z)/22:2(13Z,16Z)/20:5(5Z,8Z,11Z,14Z,17Z)); TG(18:3(9Z,12Z,15Z)/22:2(13Z,16Z)/22:5(7Z,10Z,13Z,16Z,19Z)); TG(18:3(9Z,12Z,15Z)/22:2(13Z,16Z)/22:6(4Z,7Z,10Z,13Z,16Z,19Z)); TG(18:3(9Z,12Z,15Z)/22:2(13Z,16Z)/O-18:0); TG(18:3(9Z,12Z,15Z)/22:4(7Z,10Z,13Z,16Z)/18:3(9Z,12Z,15Z)); TG(18:3(9Z,12Z,15Z)/22:4(7Z,10Z,13Z,16Z)/18:4(6Z,9Z,12Z,15Z)); TG(18:3(9Z,12Z,15Z)/22:4(7Z,10Z,13Z,16Z)/20:4(8Z,11Z,14Z,17Z)); TG(18:3(9Z,12Z,15Z)/22:4(7Z,10Z,13Z,16Z)/20:5(5Z,8Z,11Z,14Z,17Z)); TG(18:3(9Z,12Z,15Z)/22:4(7Z,10Z,13Z,16Z)/22:5(7Z,10Z,13Z,16Z,19Z)); TG(18:3(9Z,12Z,15Z)/22:4(7Z,10Z,13Z,16Z)/22:6(4Z,7Z,10Z,13Z,16Z,19Z)); TG(18:3(9Z,12Z,15Z)/22:4(7Z,10Z,13Z,16Z)/O-18:0); TG(18:3(9Z,12Z,15Z)/22:5(4Z,7Z,10Z,13Z,16Z)/18:3(9Z,12Z,15Z)); TG(18:3(9Z,12Z,15Z)/22:5(4Z,7Z,10Z,13Z,16Z)/18:4(6Z,9Z,12Z,15Z)); TG(18:3(9Z,12Z,15Z)/22:5(4Z,7Z,10Z,13Z,16Z)/20:4(8Z,11Z,14Z,17Z)); TG(18:3(9Z,12Z,15Z)/22:5(4Z,7Z,10Z,13Z,16Z)/20:5(5Z,8Z,11Z,14Z,17Z)); TG(18:3(9Z,12Z,15Z)/22:5(4Z,7Z,10Z,13Z,16Z)/22:5(7Z,10Z,13Z,16Z,19Z)); TG(18:3(9Z,12Z,15Z)/22:5(4Z,7Z,10Z,13Z,16Z)/22:6(4Z,7Z,10Z,13Z,16Z,19Z)); TG(18:3(9Z,12Z,15Z)/22:5(4Z,7Z,10Z,13Z,16Z)/O-18:0); TG(18:3(9Z,12Z,15Z)/18:3(9Z,12Z,15Z)/18:3(9Z,12Z,15Z)); TG(18:3(9Z,12Z,15Z)/18:3(9Z,12Z,15Z)/18:4(6Z,9Z,12Z,15Z)); TG(18:3(9Z,12Z,15Z)/18:3(9Z,12Z,15Z)/20:4(8Z,11Z,14Z,17Z)); TG(18:3(9Z,12Z,15Z)/18:3(9Z,12Z,15Z)/20:5(5Z,8Z,11Z,14Z,17Z)); TG(18:3(9Z,12Z,15Z)/18:3(9Z,12Z,15Z)/O-18:0); TG(18:3(9Z,12Z,15Z)/18:4(6Z,9Z,12Z,15Z)/18:3(9Z,12Z,15Z)); TG(18:3(9Z,12Z,15Z)/18:4(6Z,9Z,12Z,15Z)/18:4(6Z,9Z,12Z,15Z)); TG(18:3(9Z,12Z,15Z)/18:4(6Z,9Z,12Z,15Z)/20:4(8Z,11Z,14Z,17Z)); TG(18:3(9Z,12Z,15Z)/18:4(6Z,9Z,12Z,15Z)/20:5(5Z,8Z,11Z,14Z,17Z)); TG(18:3(9Z,12Z,15Z)/18:4(6Z,9Z,12Z,15Z)/22:5(7Z,10Z,13Z,16Z,19Z)); TG(18:3(9Z,12Z,15Z)/18:4(6Z,9Z,12Z,15Z)/22:6(4Z,7Z,10Z,13Z,16Z,19Z)); TG(18:3(9Z,12Z,15Z)/18:4(6Z,9Z,12Z,15Z)/O-18:0); TG(18:3(9Z,12Z,15Z)/20:4(8Z,11Z,14Z,17Z)/18:3(9Z,12Z,15Z)); TG(18:3(9Z,12Z,15Z)/20:4(8Z,11Z,14Z,17Z)/18:4(6Z,9Z,12Z,15Z)); TG(18:3(9Z,12Z,15Z)/20:4(8Z,11Z,14Z,17Z)/20:4(8Z,11Z,14Z,17Z)); TG(18:3(9Z,12Z,15Z)/20:4(8Z,11Z,14Z,17Z)/20:5(5Z,8Z,11Z,14Z,17Z)); TG(18:3(9Z,12Z,15Z)/20:4(8Z,11Z,14Z,17Z)/22:5(7Z,10Z,13Z,16Z,19Z)); TG(18:3(9Z,12Z,15Z)/20:4(8Z,11Z,14Z,17Z)/22:6(4Z,7Z,10Z,13Z,16Z,19Z)); TG(18:3(9Z,12Z,15Z)/20:4(8Z,11Z,14Z,17Z)/O-18:0); TG(18:3(9Z,12Z,15Z)/20:5(5Z,8Z,11Z,14Z,17Z)/18:3(9Z,12Z,15Z)); TG(18:3(9Z,12Z,15Z)/20:5(5Z,8Z,11Z,14Z,17Z)/18:4(6Z,9Z,12Z,15Z)); TG(18:3(9Z,12Z,15Z)/20:5(5Z,8Z,11Z,14Z,17Z)/20:4(8Z,11Z,14Z,17Z)); TG(18:3(9Z,12Z,15Z)/20:5(5Z,8Z,11Z,14Z,17Z)/20:5(5Z,8Z,11Z,14Z,17Z)); TG(18:3(9Z,12Z,15Z)/20:5(5Z,8Z,11Z,14Z,17Z)/22:5(7Z,10Z,13Z,16Z,19Z)); TG(18:3(9Z,12Z,15Z)/20:5(5Z,8Z,11Z,14Z,17Z)/22:6(4Z,7Z,10Z,13Z,16Z,19Z)); TG(18:3(9Z,12Z,15Z)/20:5(5Z,8Z,11Z,14Z,17Z)/O-18:0); TG(18:3(9Z,12Z,15Z)/22:5(7Z,10Z,13Z,16Z,19Z)/18:3(9Z,12Z,15Z)); TG(18:3(9Z,12Z,15Z)/22:5(7Z,10Z,13Z,16Z,19Z)/18:4(6Z,9Z,12Z,15Z)); TG(18:3(9Z,12Z,15Z)/22:5(7Z,10Z,13Z,16Z,19Z)/20:4(8Z,11Z,14Z,17Z)); TG(18:3(9Z,12Z,15Z)/22:5(7Z,10Z,13Z,16Z,19Z)/20:5(5Z,8Z,11Z,14Z,17Z)); TG(18:3(9Z,12Z,15Z)/22:5(7Z,10Z,13Z,16Z,19Z)/22:5(7Z,10Z,13Z,16Z,19Z)); TG(18:3(9Z,12Z,15Z)/22:5(7Z,10Z,13Z,16Z,19Z)/22:6(4Z,7Z,10Z,13Z,16Z,19Z)); TG(18:3(9Z,12Z,15Z)/22:5(7Z,10Z,13Z,16Z,19Z)/O-18:0); TG(18:3(9Z,12Z,15Z)/22:6(4Z,7Z,10Z,13Z,16Z,19Z)/18:3(9Z,12Z,15Z)); TG(18:3(9Z,12Z,15Z)/22:6(4Z,7Z,10Z,13Z,16Z,19Z)/18:4(6Z,9Z,12Z,15Z)); TG(18:3(9Z,12Z,15Z)/22:6(4Z,7Z,10Z,13Z,16Z,19Z)/20:4(8Z,11Z,14Z,17Z)); TG(18:3(9Z,12Z,15Z)/22:6(4Z,7Z,10Z,13Z,16Z,19Z)/20:5(5Z,8Z,11Z,14Z,17Z)); TG(18:3(9Z,12Z,15Z)/22:6(4Z,7Z,10Z,13Z,16Z,19Z)/22:5(7Z,10Z,13Z,16Z,19Z)); TG(18:3(9Z,12Z,15Z)/22:6(4Z,7Z,10Z,13Z,16Z,19Z)/22:6(4Z,7Z,10Z,13Z,16Z,19Z)); TG(18:3(9Z,12Z,15Z)/22:6(4Z,7Z,10Z,13Z,16Z,19Z)/O-18:0); TG(18:3(9Z,12Z,15Z)/O-18:0/18:3(9Z,12Z,15Z)); TG(18:3(9Z,12Z,15Z)/O-18:0/18:4(6Z,9Z,12Z,15Z)); TG(18:3(9Z,12Z,15Z)/O-18:0/20:4(8Z,11Z,14Z,17Z)); TG(18:3(9Z,12Z,15Z)/O-18:0/20:5(5Z,8Z,11Z,14Z,17Z)); TG(18:3(9Z,12Z,15Z)/O-18:0/22:5(7Z,10Z,13Z,16Z,19Z)); TG(18:3(9Z,12Z,15Z)/O-18:0/22:6(4Z,7Z,10Z,13Z,16Z,19Z)); TG(18:4(6Z,9Z,12Z,15Z)/14:0/18:4(6Z,9Z,12Z,15Z)); TG(18:4(6Z,9Z,12Z,15Z)/14:0/20:4(8Z,11Z,14Z,17Z)); TG(18:4(6Z,9Z,12Z,15Z)/14:0/20:5(5Z,8Z,11Z,14Z,17Z)); TG(18:4(6Z,9Z,12Z,15Z)/14:0/22:5(7Z,10Z,13Z,16Z,19Z)); TG(18:4(6Z,9Z,12Z,15Z)/14:0/22:6(4Z,7Z,10Z,13Z,16Z,19Z)); TG(18:4(6Z,9Z,12Z,15Z)/14:0/O-18:0); TG(18:4(6Z,9Z,12Z,15Z)/15:0/18:4(6Z,9Z,12Z,15Z)); TG(18:4(6Z,9Z,12Z,15Z)/15:0/20:4(8Z,11Z,14Z,17Z)); TG(18:4(6Z,9Z,12Z,15Z)/15:0/20:5(5Z,8Z,11Z,14Z,17Z)); TG(18:4(6Z,9Z,12Z,15Z)/15:0/22:5(7Z,10Z,13Z,16Z,19Z)); TG(18:4(6Z,9Z,12Z,15Z)/15:0/22:6(4Z,7Z,10Z,13Z,16Z,19Z)); TG(18:4(6Z,9Z,12Z,15Z)/15:0/O-18:0); TG(18:4(6Z,9Z,12Z,15Z)/16:0/18:4(6Z,9Z,12Z,15Z)); TG(18:4(6Z,9Z,12Z,15Z)/16:0/20:4(8Z,11Z,14Z,17Z)); TG(18:4(6Z,9Z,12Z,15Z)/16:0/20:5(5Z,8Z,11Z,14Z,17Z)); TG(18:4(6Z,9Z,12Z,15Z)/16:0/22:5(7Z,10Z,13Z,16Z,19Z)); TG(18:4(6Z,9Z,12Z,15Z)/16:0/22:6(4Z,7Z,10Z,13Z,16Z,19Z)); TG(18:4(6Z,9Z,12Z,15Z)/16:0/O-18:0); TG(18:4(6Z,9Z,12Z,15Z)/18:0/18:4(6Z,9Z,12Z,15Z)); TG(18:4(6Z,9Z,12Z,15Z)/18:0/20:4(8Z,11Z,14Z,17Z)); TG(18:4(6Z,9Z,12Z,15Z)/18:0/20:5(5Z,8Z,11Z,14Z,17Z)); TG(18:4(6Z,9Z,12Z,15Z)/18:0/22:5(7Z,10Z,13Z,16Z,19Z)); TG(18:4(6Z,9Z,12Z,15Z)/18:0/22:6(4Z,7Z,10Z,13Z,16Z,19Z)); TG(18:4(6Z,9Z,12Z,15Z)/18:0/O-18:0); TG(18:4(6Z,9Z,12Z,15Z)/20:0/18:4(6Z,9Z,12Z,15Z)); TG(18:4(6Z,9Z,12Z,15Z)/20:0/20:4(8Z,11Z,14Z,17Z)); TG(18:4(6Z,9Z,12Z,15Z)/20:0/20:5(5Z,8Z,11Z,14Z,17Z)); TG(18:4(6Z,9Z,12Z,15Z)/20:0/22:5(7Z,10Z,13Z,16Z,19Z)); TG(18:4(6Z,9Z,12Z,15Z)/20:0/22:6(4Z,7Z,10Z,13Z,16Z,19Z)); TG(18:4(6Z,9Z,12Z,15Z)/20:0/O-18:0); TG(18:4(6Z,9Z,12Z,15Z)/22:0/18:4(6Z,9Z,12Z,15Z)); TG(18:4(6Z,9Z,12Z,15Z)/22:0/20:4(8Z,11Z,14Z,17Z)); TG(18:4(6Z,9Z,12Z,15Z)/22:0/20:5(5Z,8Z,11Z,14Z,17Z)); TG(18:4(6Z,9Z,12Z,15Z)/22:0/22:5(7Z,10Z,13Z,16Z,19Z)); TG(18:4(6Z,9Z,12Z,15Z)/22:0/22:6(4Z,7Z,10Z,13Z,16Z,19Z)); TG(18:4(6Z,9Z,12Z,15Z)/22:0/O-18:0); TG(18:4(6Z,9Z,12Z,15Z)/24:0/18:4(6Z,9Z,12Z,15Z)); TG(18:4(6Z,9Z,12Z,15Z)/24:0/20:4(8Z,11Z,14Z,17Z)); TG(18:4(6Z,9Z,12Z,15Z)/24:0/20:5(5Z,8Z,11Z,14Z,17Z)); TG(18:4(6Z,9Z,12Z,15Z)/24:0/22:5(7Z,10Z,13Z,16Z,19Z)); TG(18:4(6Z,9Z,12Z,15Z)/24:0/22:6(4Z,7Z,10Z,13Z,16Z,19Z)); TG(18:4(6Z,9Z,12Z,15Z)/24:0/O-18:0); TG(18:4(6Z,9Z,12Z,15Z)/14:1(9Z)/18:4(6Z,9Z,12Z,15Z)); TG(18:4(6Z,9Z,12Z,15Z)/14:1(9Z)/20:4(8Z,11Z,14Z,17Z)); TG(18:4(6Z,9Z,12Z,15Z)/14:1(9Z)/20:5(5Z,8Z,11Z,14Z,17Z)); TG(18:4(6Z,9Z,12Z,15Z)/14:1(9Z)/22:5(7Z,10Z,13Z,16Z,19Z)); TG(18:4(6Z,9Z,12Z,15Z)/14:1(9Z)/22:6(4Z,7Z,10Z,13Z,16Z,19Z)); TG(18:4(6Z,9Z,12Z,15Z)/14:1(9Z)/O-18:0); TG(18:4(6Z,9Z,12Z,15Z)/16:1(9Z)/18:4(6Z,9Z,12Z,15Z)); TG(18:4(6Z,9Z,12Z,15Z)/16:1(9Z)/20:4(8Z,11Z,14Z,17Z)); TG(18:4(6Z,9Z,12Z,15Z)/16:1(9Z)/20:5(5Z,8Z,11Z,14Z,17Z)); TG(18:4(6Z,9Z,12Z,15Z)/16:1(9Z)/22:5(7Z,10Z,13Z,16Z,19Z)); TG(18:4(6Z,9Z,12Z,15Z)/16:1(9Z)/22:6(4Z,7Z,10Z,13Z,16Z,19Z)); TG(18:4(6Z,9Z,12Z,15Z)/16:1(9Z)/O-18:0); TG(18:4(6Z,9Z,12Z,15Z)/18:1(11Z)/18:4(6Z,9Z,12Z,15Z)); TG(18:4(6Z,9Z,12Z,15Z)/18:1(11Z)/20:4(8Z,11Z,14Z,17Z)); TG(18:4(6Z,9Z,12Z,15Z)/18:1(11Z)/20:5(5Z,8Z,11Z,14Z,17Z)); TG(18:4(6Z,9Z,12Z,15Z)/18:1(11Z)/22:5(7Z,10Z,13Z,16Z,19Z)); TG(18:4(6Z,9Z,12Z,15Z)/18:1(11Z)/22:6(4Z,7Z,10Z,13Z,16Z,19Z)); TG(18:4(6Z,9Z,12Z,15Z)/18:1(11Z)/O-18:0); TG(18:4(6Z,9Z,12Z,15Z)/18:1(9Z)/18:4(6Z,9Z,12Z,15Z)); TG(18:4(6Z,9Z,12Z,15Z)/18:1(9Z)/20:4(8Z,11Z,14Z,17Z)); TG(18:4(6Z,9Z,12Z,15Z)/18:1(9Z)/20:5(5Z,8Z,11Z,14Z,17Z)); TG(18:4(6Z,9Z,12Z,15Z)/18:1(9Z)/22:5(7Z,10Z,13Z,16Z,19Z)); TG(18:4(6Z,9Z,12Z,15Z)/18:1(9Z)/22:6(4Z,7Z,10Z,13Z,16Z,19Z)); TG(18:4(6Z,9Z,12Z,15Z)/18:1(9Z)/O-18:0); TG(18:4(6Z,9Z,12Z,15Z)/20:1(11Z)/18:4(6Z,9Z,12Z,15Z)); TG(18:4(6Z,9Z,12Z,15Z)/20:1(11Z)/20:4(8Z,11Z,14Z,17Z)); TG(18:4(6Z,9Z,12Z,15Z)/20:1(11Z)/20:5(5Z,8Z,11Z,14Z,17Z)); TG(18:4(6Z,9Z,12Z,15Z)/20:1(11Z)/22:5(7Z,10Z,13Z,16Z,19Z)); TG(18:4(6Z,9Z,12Z,15Z)/20:1(11Z)/22:6(4Z,7Z,10Z,13Z,16Z,19Z)); TG(18:4(6Z,9Z,12Z,15Z)/20:1(11Z)/O-18:0); TG(18:4(6Z,9Z,12Z,15Z)/20:3(5Z,8Z,11Z)/18:4(6Z,9Z,12Z,15Z)); TG(18:4(6Z,9Z,12Z,15Z)/20:3(5Z,8Z,11Z)/20:4(8Z,11Z,14Z,17Z)); TG(18:4(6Z,9Z,12Z,15Z)/20:3(5Z,8Z,11Z)/20:5(5Z,8Z,11Z,14Z,17Z)); TG(18:4(6Z,9Z,12Z,15Z)/20:3(5Z,8Z,11Z)/22:5(7Z,10Z,13Z,16Z,19Z)); TG(18:4(6Z,9Z,12Z,15Z)/20:3(5Z,8Z,11Z)/22:6(4Z,7Z,10Z,13Z,16Z,19Z)); TG(18:4(6Z,9Z,12Z,15Z)/20:3(5Z,8Z,11Z)/O-18:0); TG(18:4(6Z,9Z,12Z,15Z)/22:1(13Z)/18:4(6Z,9Z,12Z,15Z)); TG(18:4(6Z,9Z,12Z,15Z)/22:1(13Z)/20:4(8Z,11Z,14Z,17Z)); TG(18:4(6Z,9Z,12Z,15Z)/22:1(13Z)/20:5(5Z,8Z,11Z,14Z,17Z)); TG(18:4(6Z,9Z,12Z,15Z)/22:1(13Z)/22:5(7Z,10Z,13Z,16Z,19Z)); TG(18:4(6Z,9Z,12Z,15Z)/22:1(13Z)/22:6(4Z,7Z,10Z,13Z,16Z,19Z)); TG(18:4(6Z,9Z,12Z,15Z)/22:1(13Z)/O-18:0); TG(18:4(6Z,9Z,12Z,15Z)/24:1(15Z)/18:4(6Z,9Z,12Z,15Z)); TG(18:4(6Z,9Z,12Z,15Z)/24:1(15Z)/20:4(8Z,11Z,14Z,17Z)); TG(18:4(6Z,9Z,12Z,15Z)/24:1(15Z)/20:5(5Z,8Z,11Z,14Z,17Z)); TG(18:4(6Z,9Z,12Z,15Z)/24:1(15Z)/22:5(7Z,10Z,13Z,16Z,19Z)); TG(18:4(6Z,9Z,12Z,15Z)/24:1(15Z)/22:6(4Z,7Z,10Z,13Z,16Z,19Z)); TG(18:4(6Z,9Z,12Z,15Z)/24:1(15Z)/O-18:0); TG(18:4(6Z,9Z,12Z,15Z)/18:2(9Z,12Z)/18:4(6Z,9Z,12Z,15Z)); TG(18:4(6Z,9Z,12Z,15Z)/18:2(9Z,12Z)/20:4(8Z,11Z,14Z,17Z)); TG(18:4(6Z,9Z,12Z,15Z)/18:2(9Z,12Z)/20:5(5Z,8Z,11Z,14Z,17Z)); TG(18:4(6Z,9Z,12Z,15Z)/18:2(9Z,12Z)/22:5(7Z,10Z,13Z,16Z,19Z)); TG(18:4(6Z,9Z,12Z,15Z)/18:2(9Z,12Z)/22:6(4Z,7Z,10Z,13Z,16Z,19Z)); TG(18:4(6Z,9Z,12Z,15Z)/18:2(9Z,12Z)/O-18:0); TG(18:4(6Z,9Z,12Z,15Z)/18:3(6Z,9Z,12Z)/18:4(6Z,9Z,12Z,15Z)); TG(18:4(6Z,9Z,12Z,15Z)/18:3(6Z,9Z,12Z)/20:4(8Z,11Z,14Z,17Z)); TG(18:4(6Z,9Z,12Z,15Z)/18:3(6Z,9Z,12Z)/20:5(5Z,8Z,11Z,14Z,17Z)); TG(18:4(6Z,9Z,12Z,15Z)/18:3(6Z,9Z,12Z)/22:5(7Z,10Z,13Z,16Z,19Z)); TG(18:4(6Z,9Z,12Z,15Z)/18:3(6Z,9Z,12Z)/22:6(4Z,7Z,10Z,13Z,16Z,19Z)); TG(18:4(6Z,9Z,12Z,15Z)/18:3(6Z,9Z,12Z)/O-18:0); TG(18:4(6Z,9Z,12Z,15Z)/20:2n6/18:4(6Z,9Z,12Z,15Z)); TG(18:4(6Z,9Z,12Z,15Z)/20:2n6/20:4(8Z,11Z,14Z,17Z)); TG(18:4(6Z,9Z,12Z,15Z)/20:2n6/20:5(5Z,8Z,11Z,14Z,17Z)); TG(18:4(6Z,9Z,12Z,15Z)/20:2n6/22:5(7Z,10Z,13Z,16Z,19Z)); TG(18:4(6Z,9Z,12Z,15Z)/20:2n6/22:6(4Z,7Z,10Z,13Z,16Z,19Z)); TG(18:4(6Z,9Z,12Z,15Z)/20:2n6/O-18:0); TG(18:4(6Z,9Z,12Z,15Z)/20:3n6/18:4(6Z,9Z,12Z,15Z)); TG(18:4(6Z,9Z,12Z,15Z)/20:3n6/20:4(8Z,11Z,14Z,17Z)); TG(18:4(6Z,9Z,12Z,15Z)/20:3n6/20:5(5Z,8Z,11Z,14Z,17Z)); TG(18:4(6Z,9Z,12Z,15Z)/20:3n6/22:5(7Z,10Z,13Z,16Z,19Z)); TG(18:4(6Z,9Z,12Z,15Z)/20:3n6/22:6(4Z,7Z,10Z,13Z,16Z,19Z)); TG(18:4(6Z,9Z,12Z,15Z)/20:3n6/O-18:0); TG(18:4(6Z,9Z,12Z,15Z)/20:4(5Z,8Z,11Z,14Z)/18:4(6Z,9Z,12Z,15Z)); TG(18:4(6Z,9Z,12Z,15Z)/20:4(5Z,8Z,11Z,14Z)/20:4(8Z,11Z,14Z,17Z)); TG(18:4(6Z,9Z,12Z,15Z)/20:4(5Z,8Z,11Z,14Z)/20:5(5Z,8Z,11Z,14Z,17Z)); TG(18:4(6Z,9Z,12Z,15Z)/20:4(5Z,8Z,11Z,14Z)/22:5(7Z,10Z,13Z,16Z,19Z)); TG(18:4(6Z,9Z,12Z,15Z)/20:4(5Z,8Z,11Z,14Z)/22:6(4Z,7Z,10Z,13Z,16Z,19Z)); TG(18:4(6Z,9Z,12Z,15Z)/20:4(5Z,8Z,11Z,14Z)/O-18:0); TG(18:4(6Z,9Z,12Z,15Z)/22:2(13Z,16Z)/18:4(6Z,9Z,12Z,15Z)); TG(18:4(6Z,9Z,12Z,15Z)/22:2(13Z,16Z)/20:4(8Z,11Z,14Z,17Z)); TG(18:4(6Z,9Z,12Z,15Z)/22:2(13Z,16Z)/20:5(5Z,8Z,11Z,14Z,17Z)); TG(18:4(6Z,9Z,12Z,15Z)/22:2(13Z,16Z)/22:5(7Z,10Z,13Z,16Z,19Z)); TG(18:4(6Z,9Z,12Z,15Z)/22:2(13Z,16Z)/22:6(4Z,7Z,10Z,13Z,16Z,19Z)); TG(18:4(6Z,9Z,12Z,15Z)/22:2(13Z,16Z)/O-18:0); TG(18:4(6Z,9Z,12Z,15Z)/22:4(7Z,10Z,13Z,16Z)/18:4(6Z,9Z,12Z,15Z)); TG(18:4(6Z,9Z,12Z,15Z)/22:4(7Z,10Z,13Z,16Z)/20:4(8Z,11Z,14Z,17Z)); TG(18:4(6Z,9Z,12Z,15Z)/22:4(7Z,10Z,13Z,16Z)/20:5(5Z,8Z,11Z,14Z,17Z)); TG(18:4(6Z,9Z,12Z,15Z)/22:4(7Z,10Z,13Z,16Z)/22:5(7Z,10Z,13Z,16Z,19Z)); TG(18:4(6Z,9Z,12Z,15Z)/22:4(7Z,10Z,13Z,16Z)/22:6(4Z,7Z,10Z,13Z,16Z,19Z)); TG(18:4(6Z,9Z,12Z,15Z)/22:4(7Z,10Z,13Z,16Z)/O-18:0); TG(18:4(6Z,9Z,12Z,15Z)/22:5(4Z,7Z,10Z,13Z,16Z)/18:4(6Z,9Z,12Z,15Z)); TG(18:4(6Z,9Z,12Z,15Z)/22:5(4Z,7Z,10Z,13Z,16Z)/20:4(8Z,11Z,14Z,17Z)); TG(18:4(6Z,9Z,12Z,15Z)/22:5(4Z,7Z,10Z,13Z,16Z)/20:5(5Z,8Z,11Z,14Z,17Z)); TG(18:4(6Z,9Z,12Z,15Z)/22:5(4Z,7Z,10Z,13Z,16Z)/22:5(7Z,10Z,13Z,16Z,19Z)); TG(18:4(6Z,9Z,12Z,15Z)/22:5(4Z,7Z,10Z,13Z,16Z)/22:6(4Z,7Z,10Z,13Z,16Z,19Z)); TG(18:4(6Z,9Z,12Z,15Z)/22:5(4Z,7Z,10Z,13Z,16Z)/O-18:0); TG(18:4(6Z,9Z,12Z,15Z)/18:3(9Z,12Z,15Z)/18:4(6Z,9Z,12Z,15Z)); TG(18:4(6Z,9Z,12Z,15Z)/18:3(9Z,12Z,15Z)/20:4(8Z,11Z,14Z,17Z)); TG(18:4(6Z,9Z,12Z,15Z)/18:3(9Z,12Z,15Z)/20:5(5Z,8Z,11Z,14Z,17Z)); TG(18:4(6Z,9Z,12Z,15Z)/18:3(9Z,12Z,15Z)/22:5(7Z,10Z,13Z,16Z,19Z)); TG(18:4(6Z,9Z,12Z,15Z)/18:3(9Z,12Z,15Z)/22:6(4Z,7Z,10Z,13Z,16Z,19Z)); TG(18:4(6Z,9Z,12Z,15Z)/18:3(9Z,12Z,15Z)/O-18:0); TG(18:4(6Z,9Z,12Z,15Z)/18:4(6Z,9Z,12Z,15Z)/18:4(6Z,9Z,12Z,15Z)); TG(18:4(6Z,9Z,12Z,15Z)/18:4(6Z,9Z,12Z,15Z)/20:4(8Z,11Z,14Z,17Z)); TG(18:4(6Z,9Z,12Z,15Z)/18:4(6Z,9Z,12Z,15Z)/20:5(5Z,8Z,11Z,14Z,17Z)); TG(18:4(6Z,9Z,12Z,15Z)/18:4(6Z,9Z,12Z,15Z)/22:5(7Z,10Z,13Z,16Z,19Z)); TG(18:4(6Z,9Z,12Z,15Z)/18:4(6Z,9Z,12Z,15Z)/22:6(4Z,7Z,10Z,13Z,16Z,19Z)); TG(18:4(6Z,9Z,12Z,15Z)/18:4(6Z,9Z,12Z,15Z)/O-18:0); TG(18:4(6Z,9Z,12Z,15Z)/20:4(8Z,11Z,14Z,17Z)/18:4(6Z,9Z,12Z,15Z)); TG(18:4(6Z,9Z,12Z,15Z)/20:4(8Z,11Z,14Z,17Z)/20:4(8Z,11Z,14Z,17Z)); TG(18:4(6Z,9Z,12Z,15Z)/20:4(8Z,11Z,14Z,17Z)/20:5(5Z,8Z,11Z,14Z,17Z)); TG(18:4(6Z,9Z,12Z,15Z)/20:4(8Z,11Z,14Z,17Z)/22:5(7Z,10Z,13Z,16Z,19Z)); TG(18:4(6Z,9Z,12Z,15Z)/20:4(8Z,11Z,14Z,17Z)/22:6(4Z,7Z,10Z,13Z,16Z,19Z)); TG(18:4(6Z,9Z,12Z,15Z)/20:4(8Z,11Z,14Z,17Z)/O-18:0); TG(18:4(6Z,9Z,12Z,15Z)/20:5(5Z,8Z,11Z,14Z,17Z)/18:4(6Z,9Z,12Z,15Z)); TG(18:4(6Z,9Z,12Z,15Z)/20:5(5Z,8Z,11Z,14Z,17Z)/20:4(8Z,11Z,14Z,17Z)); TG(18:4(6Z,9Z,12Z,15Z)/20:5(5Z,8Z,11Z,14Z,17Z)/20:5(5Z,8Z,11Z,14Z,17Z)); TG(18:4(6Z,9Z,12Z,15Z)/20:5(5Z,8Z,11Z,14Z,17Z)/22:5(7Z,10Z,13Z,16Z,19Z)); TG(18:4(6Z,9Z,12Z,15Z)/20:5(5Z,8Z,11Z,14Z,17Z)/22:6(4Z,7Z,10Z,13Z,16Z,19Z)); TG(18:4(6Z,9Z,12Z,15Z)/20:5(5Z,8Z,11Z,14Z,17Z)/O-18:0); TG(18:4(6Z,9Z,12Z,15Z)/22:5(7Z,10Z,13Z,16Z,19Z)/18:4(6Z,9Z,12Z,15Z)); TG(18:4(6Z,9Z,12Z,15Z)/22:5(7Z,10Z,13Z,16Z,19Z)/20:4(8Z,11Z,14Z,17Z)); TG(18:4(6Z,9Z,12Z,15Z)/22:5(7Z,10Z,13Z,16Z,19Z)/20:5(5Z,8Z,11Z,14Z,17Z)); TG(18:4(6Z,9Z,12Z,15Z)/22:5(7Z,10Z,13Z,16Z,19Z)/22:5(7Z,10Z,13Z,16Z,19Z)); TG(18:4(6Z,9Z,12Z,15Z)/22:5(7Z,10Z,13Z,16Z,19Z)/22:6(4Z,7Z,10Z,13Z,16Z,19Z)); TG(18:4(6Z,9Z,12Z,15Z)/22:5(7Z,10Z,13Z,16Z,19Z)/O-18:0); TG(18:4(6Z,9Z,12Z,15Z)/22:6(4Z,7Z,10Z,13Z,16Z,19Z)/18:4(6Z,9Z,12Z,15Z)); TG(18:4(6Z,9Z,12Z,15Z)/22:6(4Z,7Z,10Z,13Z,16Z,19Z)/20:4(8Z,11Z,14Z,17Z)); TG(18:4(6Z,9Z,12Z,15Z)/22:6(4Z,7Z,10Z,13Z,16Z,19Z)/20:5(5Z,8Z,11Z,14Z,17Z)); TG(18:4(6Z,9Z,12Z,15Z)/22:6(4Z,7Z,10Z,13Z,16Z,19Z)/22:5(7Z,10Z,13Z,16Z,19Z)); TG(18:4(6Z,9Z,12Z,15Z)/22:6(4Z,7Z,10Z,13Z,16Z,19Z)/22:6(4Z,7Z,10Z,13Z,16Z,19Z)); TG(18:4(6Z,9Z,12Z,15Z)/22:6(4Z,7Z,10Z,13Z,16Z,19Z)/O-18:0); TG(18:4(6Z,9Z,12Z,15Z)/O-18:0/18:4(6Z,9Z,12Z,15Z)); TG(18:4(6Z,9Z,12Z,15Z)/O-18:0/20:4(8Z,11Z,14Z,17Z)); TG(18:4(6Z,9Z,12Z,15Z)/O-18:0/20:5(5Z,8Z,11Z,14Z,17Z)); TG(18:4(6Z,9Z,12Z,15Z)/O-18:0/22:5(7Z,10Z,13Z,16Z,19Z)); TG(18:4(6Z,9Z,12Z,15Z)/O-18:0/22:6(4Z,7Z,10Z,13Z,16Z,19Z)); TG(20:4(8Z,11Z,14Z,17Z)/14:0/20:4(8Z,11Z,14Z,17Z)); TG(20:4(8Z,11Z,14Z,17Z)/14:0/20:5(5Z,8Z,11Z,14Z,17Z)); TG(20:4(8Z,11Z,14Z,17Z)/14:0/22:5(7Z,10Z,13Z,16Z,19Z)); TG(20:4(8Z,11Z,14Z,17Z)/14:0/22:6(4Z,7Z,10Z,13Z,16Z,19Z)); TG(20:4(8Z,11Z,14Z,17Z)/14:0/O-18:0); TG(20:4(8Z,11Z,14Z,17Z)/15:0/20:4(8Z,11Z,14Z,17Z)); TG(20:4(8Z,11Z,14Z,17Z)/15:0/20:5(5Z,8Z,11Z,14Z,17Z)); TG(20:4(8Z,11Z,14Z,17Z)/15:0/22:5(7Z,10Z,13Z,16Z,19Z)); TG(20:4(8Z,11Z,14Z,17Z)/15:0/22:6(4Z,7Z,10Z,13Z,16Z,19Z)); TG(20:4(8Z,11Z,14Z,17Z)/15:0/O-18:0); TG(20:4(8Z,11Z,14Z,17Z)/16:0/20:4(8Z,11Z,14Z,17Z)); TG(20:4(8Z,11Z,14Z,17Z)/16:0/20:5(5Z,8Z,11Z,14Z,17Z)); TG(20:4(8Z,11Z,14Z,17Z)/16:0/22:5(7Z,10Z,13Z,16Z,19Z)); TG(20:4(8Z,11Z,14Z,17Z)/16:0/22:6(4Z,7Z,10Z,13Z,16Z,19Z)); TG(20:4(8Z,11Z,14Z,17Z)/16:0/O-18:0); TG(20:4(8Z,11Z,14Z,17Z)/18:0/20:4(8Z,11Z,14Z,17Z)); TG(20:4(8Z,11Z,14Z,17Z)/18:0/20:5(5Z,8Z,11Z,14Z,17Z)); TG(20:4(8Z,11Z,14Z,17Z)/18:0/22:5(7Z,10Z,13Z,16Z,19Z)); TG(20:4(8Z,11Z,14Z,17Z)/18:0/22:6(4Z,7Z,10Z,13Z,16Z,19Z)); TG(20:4(8Z,11Z,14Z,17Z)/18:0/O-18:0); TG(20:4(8Z,11Z,14Z,17Z)/20:0/20:4(8Z,11Z,14Z,17Z)); TG(20:4(8Z,11Z,14Z,17Z)/20:0/20:5(5Z,8Z,11Z,14Z,17Z)); TG(20:4(8Z,11Z,14Z,17Z)/20:0/22:5(7Z,10Z,13Z,16Z,19Z)); TG(20:4(8Z,11Z,14Z,17Z)/20:0/22:6(4Z,7Z,10Z,13Z,16Z,19Z)); TG(20:4(8Z,11Z,14Z,17Z)/20:0/O-18:0); TG(20:4(8Z,11Z,14Z,17Z)/22:0/20:4(8Z,11Z,14Z,17Z)); TG(20:4(8Z,11Z,14Z,17Z)/22:0/20:5(5Z,8Z,11Z,14Z,17Z)); TG(20:4(8Z,11Z,14Z,17Z)/22:0/22:5(7Z,10Z,13Z,16Z,19Z)); TG(20:4(8Z,11Z,14Z,17Z)/22:0/22:6(4Z,7Z,10Z,13Z,16Z,19Z)); TG(20:4(8Z,11Z,14Z,17Z)/22:0/O-18:0); TG(20:4(8Z,11Z,14Z,17Z)/24:0/20:4(8Z,11Z,14Z,17Z)); TG(20:4(8Z,11Z,14Z,17Z)/24:0/20:5(5Z,8Z,11Z,14Z,17Z)); TG(20:4(8Z,11Z,14Z,17Z)/24:0/22:5(7Z,10Z,13Z,16Z,19Z)); TG(20:4(8Z,11Z,14Z,17Z)/24:0/22:6(4Z,7Z,10Z,13Z,16Z,19Z))

Protein: Phospholipase B1, membrane-associated (gene PLB1, UniProt Q6P1J6, HMDBP07301, locus 2p23.2); also called Lysophospholipase, PLB/LIP, Phospholipase A2, Phospholipase B, Phospholipase B/lipase, hPLB (part 27 of 36)